Lreu_ATCC53608 (Lactobacillus_reuteri_MM41A_GEM): Glycerolipid metabolism
Organism: Limosilactobacillus reuteri
3 reactions and 9 genes.
The model file names no subsystems; reactions are grouped by the subsystem or pathway that their identifiers have in BiGG, VMH, KEGG or MetaCyc, so a group may be only a fragment of its pathway.

1. alcohol dehydrogenase (D-glyceraldehyde to glycerol, NADP) (ALCD19y), EC 1.1.1.2, 1.1.1.21, 1.1.1.372
   D-Glyceraldehyde + H+ + NADPH <-> Glycerol + NADP+  (cytosol)
   Genes: LRATCC53608_RS09560

2. glycerol dehydratase (GLYCDH), EC 4.2.1.30
   Glycerol [cytosol] <-> 3_Hydroxypropanal [default] + H2O [cytosol]
   Genes: LRATCC53608_RS01395 or LRATCC53608_RS01415 or LRATCC53608_RS01375 or LRATCC53608_RS01400 or LRATCC53608_RS01380 or LRATCC53608_RS01390 or LRATCC53608_RS01385

3. aldehyde dehydrogenase (D-glyceraldehyde, NAD) (GLYALDDr), EC 1.2.1.3
   D-Glyceraldehyde + H2O + NAD+ -> (R)-Glycerate + 2 H+ + NADH  (cytosol)
   Genes: LRATCC53608_RS08200

Genes: LRATCC53608_RS09560, LRATCC53608_RS08200, LRATCC53608_RS01395, LRATCC53608_RS01415, LRATCC53608_RS01375, LRATCC53608_RS01400, LRATCC53608_RS01380, LRATCC53608_RS01390, LRATCC53608_RS01385